Alanine and aspartate metabolism in Gordonia terrae C-6
Subsystem of AGORA 1.03 Gordonia terrae C-6, a genome-scale metabolic model of Gordonia terrae C-6. It holds 10 reactions and 12 genes.

reaction | equation | compartment | EC | gene rule | PMID
ALAD_R: Alanine dehydrogenase (EC 1.4.1.1) | L-alanine + H2O + NAD+ ⇌ H+ + NADH + Ammonium + pyruvate | cytosol | - | g.31992.CDS.579 | -
ALAR: Alanine Racemase | L-alanine ⇌ D-alanine | cytosol | 5.1.1.1 | 1316928.3.peg.1412 | -
ALAALA: D-alanine--D-alanine ligase (EC 6.3.2.4) | 2 D-alanine + ATP → ADP + D-Alanyl-D-alanine + H+ + phosphate | cytosol | - | unknown gene | -
NACASPAH: N-Acetyl-L-Aspartate Amidohydrolase | N-acetyl-L-aspartate(2-) + H2O → acetate + L-aspartate(1-) | cytosol | 3.5.1.14, 3.5.1.15 | g.31992.CDS.1671 | -
ARGSS: Argininosuccinate Synthase | L-aspartate(1-) + ATP + L-citrulline → AMP + N(omega)-(L-Arginino)succinate + H+ + Diphosphate | cytosol | 6.3.4.5 | 1316928.3.peg.4030 | -
ARGSL: Argininosuccinate Lyase | N(omega)-(L-Arginino)succinate ⇌ L-argininium(1+) + Fumarate | cytosol | 4.3.2.1 | 1316928.3.peg.4031 | -
ASNS1: Asparagine Synthase (Glutamine-Hydrolysing) | L-aspartate(1-) + ATP + L-glutamine + H2O → AMP + L-asparagine + L-glutamate(1-) + H+ + Diphosphate | cytosol | 6.3.5.4 | 1316928.3.peg.1848 or 1316928.3.peg.3247 | -
r0127: L-Asparagine Amidohydrolase / Cyanoamino Acid Metabolism / Nitrogen Metabolism Ec:3.5.1.1 Ec:3.5.1.38 | L-asparagine + H2O → L-aspartate(1-) + Ammonium | cytosol | - | 1316928.3.peg.3309 | -
ASPT: L-aspartase | L-aspartate(1-) → Fumarate + Ammonium | cytosol | 4.3.1.1 | 1316928.3.peg.3751 | -
ASPTA: Aspartate Transaminase | 2-Oxoglutarate + L-aspartate(1-) ⇌ L-glutamate(1-) + Oxaloacetate | cytosol | 2.6.1.1 | 1316928.3.peg.1371 or 1316928.3.peg.3347 or 1316928.3.peg.3809 | -